SRR9205866.asm1 (Gibbons-Lab/2021_microbiome_course_data): genome-scale metabolic model of an organism or community that the file does not name
File SRR9205866.asm1.xml.gz in the GitHub repository Gibbons-Lab/2021_microbiome_course_data.
Description: This model was built with CarveMe version 1.5.1

The model has 2654 reactions, 1604 metabolites and 735 genes. Metabolites by compartment: cytosol 1062, periplasm 277, extracellular space 265.
The model file names no subsystems; reactions are grouped by the subsystem or pathway that their identifiers have in BiGG, VMH, KEGG or MetaCyc, so a group may be only a fragment of its pathway.

Subsystems (reactions, genes):
- Exchange and demand reactions: 259, 0
- Transport, Inner Membrane: 226, 76
- Transport: 142, 92
- Alternate Carbon Metabolism: 138, 104
- Cofactor and Prosthetic Group Biosynthesis: 128, 109
- Nucleotide Salvage Pathway: 122, 66
- Transport, Outer Membrane Porin: 109, 4
- Glycerophospholipid metabolism: 101, 14
- PHAs Metabolism: 94, 3
- Inorganic Ion Transport and Metabolism: 61, 54
- Transport, Outer Membrane: 52, 10
- Reactions with no subsystem: 47, 34
- Nucleotide Metabolism: 46, 18
- Cell Envelope Biosynthesis: 43, 32
- Transport, extracellular: 42, 31
- Arginine and proline metabolism: 40, 22
- Amino Acid Metabolism: 36, 25
- Fatty Acid Metabolism: 32, 11
- Murein Recycling: 30, 15
- Glycolysis / Gluconeogenesis: 29, 49
- Purine and Pyrimidine Biosynthesis: 28, 31
- Methionine Metabolism: 28, 21
- Oxidative Phosphorylation: 25, 33
- Membrane Lipid Metabolism: 24, 13
- Cofactor and Prosthetic Group Metabolism: 23, 26
- Valine, leucine, and isoleucine metabolism: 22, 18
- Tyrosine, Tryptophan, and Phenylalanine Metabolism: 21, 27
- Pyruvate metabolism: 20, 29
- Pyrimidine metabolism: 20, 7
- Folate Metabolism: 19, 22
- Transport, solvent extrusion: 19, 8
- Butanoate metabolism: 18, 18
- Amino acids and related molecules: 18, 12
- Histidine metabolism: 18, 16
- Cysteine Metabolism: 16, 25
- Citric Acid Cycle: 16, 17
- Threonine and Lysine Metabolism: 16, 19
- Pentose phosphate pathway: 15, 17
- Glycine and Serine Metabolism: 13, 17
- Lipid Metabolism: 12, 6
- Nitrogen metabolism: 12, 9
- Carbohydrates and related molecules: 12, 7
- Murein Biosynthesis: 12, 6
- Xenobiotic tolerance: 11, 4
- Purine metabolism: 10, 6
- ATP-driven transport: 10, 8
- Carbohydrate Metabolism: 9, 6
- Glycine, serine and threonine metabolism: 9, 11
- Alanine and Aspartate Metabolism: 9, 16
- Starch and sucrose metabolism: 9, 6
- Valine, leucine and isoleucine degradation: 9, 7
- Iron uptake and metabolism: 8, 2
- Glutamate metabolism: 8, 16
- Metabolite Repair: 8, 2
- Central Metabolism: 7, 8
- Nucleotides and nucleic acids: 7, 4
- Alternate Carbon, Levulinate Metabolism: 7, 2
- Fructose and mannose metabolism: 7, 8
- Lipids: 7, 7
- Vitamins and Cofactor Biosynthesis: 7, 4
- Nucleotides: 7, 7
- Transport of unknown mechanism: 7, 1
- Aromatic Compound degradation: 7, 7
- Alternate Carbon and Nitrogen source, Amines and Polyamines Metabolism: 7, 2
- NAD Metabolism: 7, 4
- Fatty acid activation: 7, 7
- Mannan Metabolism: 7, 1
- Lysine biosynthesis: 6, 4
- Energy Production and Conversion: 6, 5
- Fatty Acid Degradation: 6, 8
- Propanoate metabolism: 6, 5
- Polyprenyl Metabolism: 6, 4
- Aromatic Compounds Degradation, B Ketoadipate pathway: 5, 1
- Glyoxylate Metabolism: 5, 4
- Methylglyoxal Metabolism: 5, 11
- TCA cycle: 5, 11
- Redox Metabolism: 5, 8
- Pyrimidine catabolism: 5, 5
- Secondary transporters: 5, 5
- 4 hydroxyphenylacetate catabolism: 5, 1
- Galactose metabolism: 5, 5
- Folate biosynthesis: 5, 3
- Xylan Metabolism: 5, 3
- Anaplerotic Reactions: 5, 6
- Transport, ABC system: 4, 4
- Selenoamino acid metabolism: 4, 5
- Thiamine metabolism: 4, 2
- Alginate biosynthesis: 4, 2
- Heavy Metal Tolerance: 4, 1
- Membrane bioenergetics: 4, 5
- Sterol Biosynthesis: 4, 1
- Fatty acid synthesis: 4, 7
- Terpenoid backbone biosynthesis: 4, 3
- Riboflavin metabolism: 3, 5
- Sulfur metabolism: 3, 4
- Other Amino Acid Metabolism: 3, 2
- Phenylalanine, tyrosine and tryptophan biosynthesis: 3, 3
- Nicotinate and nicotinamide metabolism: 3, 2
- Glyoxylate and dicarboxylate metabolism: 3, 6
- One carbon pool by folate: 3, 4
- Stickland Reaction: 3, 2
- Inositol phosphate metabolism: 3, 3
- Vitamin B6 metabolism: 3, 2
- Pantothenate and CoA biosynthesis: 2, 2
- Ubiquinone and other terpenoid-quinone biosynthesis: 2, 1
- Benzoate degradation: 2, 0
- Aromatic Acid Breakdown: 2, 2
- Pentose and glucuronate interconversions: 2, 4
- aminophosphonate metabolism: 2, 2
- Phosphonate and phosphinate metabolism: 2, 2
- Coenzymes and prosthetic groups: 2, 2
- Purine metabolism (De novo): 2, 2
- Glycerolipid metabolism: 2, 6
- Tryptophan metabolism: 2, 5
- Lysine degradation: 2, 0
- Alternate Carbon, Ascorbate and Aldarate Metabolism: 2, 1
- Phosphate and sulfur: 2, 0
- Cholesterol metabolism: 2, 3
- Lysine metabolism: 2, 1
- Putative Transporters: 2, 2
- Glucan Metabolism: 2, 1
- Glutathione metabolism: 2, 2
- Nitrite metabolism: 2, 2
- Tyrosine metabolism: 2, 1
- Channel-type facilitator: 2, 5
- Cell Wall/Membrane/Envelope Metabolism: 2, 2
- Mannitol Metabolism: 2, 0
- Biomass and maintenance functions: 2, 2
- Gluconeogenesis: 2, 1
- Inorganic polyphosphates metabolism: 2, 1
- Aminosugar metabolism: 2, 3
- Alternate Carbon: 1, 1
- Urea cycle and metabolism of amino groups: 1, 1
- Cofactor and Prosthetic Group Biosynthesis, Thiamine Metabolism: 1, 0
- PHB byosynthesis: 1, 1
- Amino acid metabolism: Valine, Leucine and Isoleucine biosynthesis: 1, 1
- Alternate Carbon, Butanediol Metabolism: 1, 2
- Vitamins & Cofactor Biosynthesis: 1, 0
- Amino acid metabolism: Cysteine and Methionine metabolism: 1, 1
- IMP Biosynthesis: 1, 2
- 1 2 Propanediol Catabolism: 1, 2
- Ubiquinone Biosynthesis: 1, 1
- beta-Alanine metabolism: 1, 1
- Alanine, aspartate and glutamate metabolism: 1, 1
- Cell Envelope Biosynthesis, Cellulose Metabolism: 1, 1
- Other function: 1, 1
- Alternate Carbon and Nitrogen source, D Amino acids Metabolism: 1, 0
- Pyrimidine Biosynthesis: 1, 1
- Methionine Salvage: 1, 0
- Energy Metabolism: 1, 2
- Methane metabolism: 1, 1
- Oxidoreduction of electron transfer metabolites: 1, 1
- Vitamin B12 and protoheme metabolism: 1, 1
- Photorespiration/Glyoxylate Degredation: 1, 1
- Phenylacetyl-CoA pathway: 1, 1
- Teichoic acid biosynthesis: 1, 1
- Sulfite metabolism: 1, 0
- Citrate cycle (TCA cycle): 1, 1
- Fatty acid elongation: 1, 5
- Laminarine Metabolism: 1, 1
- Membrane Metabolism: 1, 1
- Photosynthesis: 1, 1
- Cofactor and Prosthetic Group Biosynthesis, Terpenoid backbone biosynthesis: 1, 1
- Inositol Metabolism: 1, 1
- Cofactor biosynthesis: Folate biosynthesis: 1, 2
- Respiratory chain: 1, 6
- Other: 1, 0
- Porphyrin and chlorophyll metabolism: 1, 1
- Phenylalanine metabolism: 1, 0
- Aromatic Compounds Degradation, Phenylacetyl CoA Catabolom: 1, 0
- Glyoxylate Biosynthesis: 1, 0
- CoA Biosynthesis: 1, 1
- Translation: 1, 1
- Pyridoxine Metabolism: 1, 1
- ROS Detoxification: 1, 1
- Glycogen and sucrose metabolism: 1, 1
- FUM transport: 1, 1
- Thiamin Biosynthesis: 1, 1

Biomass reaction Biomass reaction: 0.000223 10-Formyltetrahydrofolate + 0.513689 L-Alanine + 0.000223 S-Adenosyl-L-methionine + 0.295792 L-Arginine + 0.241055 L-Asparagine + 0.241055 L-Aspartate + 54.1248 ATP + 0.005205 Calcium + 0.005205 Chloride + 0.000576 Coenzyme A + 0.0001 Co2+ + 0.133508 CTP + 0.000709 Copper + 0.09158 L-Cysteine + 0.026166 DATP + 0.027017 DCTP + 0.027017 DGTP + 0.026166 DTTP + 0.000223 Flavin adenine dinucleotide oxidized + 0.006715 Fe2+ + 0.007808 Iron (Fe3+) + 0.26316 L-Glutamine + 0.26316 L-Glutamate + 0.612638 Glycine + 0.215096 GTP + 48.6015 H2O + 0.094738 L-Histidine + 0.290529 L-Isoleucine + 0.195193 Potassium + 0.450531 L-Leucine + 0.343161 L-Lysine + 0.153686 L-Methionine + 0.008675 Magnesium + 0.000223 5,10-Methylenetetrahydrofolate + 0.000691 Manganese + 0.0001 Menaquinol 8 + 0.001831 Nicotinamide adenine dinucleotide + 0.000447 Nicotinamide adenine dinucleotide phosphate + 0.185265 L-Phenylalanine + 0.221055 L-Proline + 0.000223 Pyridoxal 5'-phosphate + 0.000223 Riboflavin C17H20N4O6 + 0.215792 L-Serine + 0.004338 Sulfate + 0.000223 5,6,7,8-Tetrahydrofolate + 0.000223 Thiamine diphosphate + 0.253687 L-Threonine + 0.056843 L-Tryptophan + 0.137896 L-Tyrosine + 0.1 Undecaprenyl-diphospho-N-acetylmuramoyl-(N-acetylglucosamine)-L-ala-D-glu-meso-2,6-diaminopimeloyl-D-ala-D-ala + 0.144104 UTP + 0.423162 L-Valine + 0.000341 Zinc => 53.95 ADP + 53.95 H+ + 53.9457 Phosphate + 0.773903 Diphosphate